# Nucleotide metabolism - Kryptolebias marmoratus (mangrove rivulus)
KEGG pathway kmr01232
Organism: Kryptolebias marmoratus (mangrove rivulus) (Eukaryotes > Animals > Fishes > other Teleostei)
Projected from a reference pathway through KEGG orthologs, so not all of it need apply to this organism.
Class: Pathway map

Deoxyribonucleotide biosynthesis, ADP/GDP/CDP/UDP => dATP/dGTP/dCTP/dUTP (module M00053, complete in this genome)
(1) ADP => dADP. dADP + Thioredoxin disulfide + H2O <=> Thioredoxin + ADP (R02017, EC 1.17.4.1). Catalysed by ribonucleoside-diphosphate reductase subunit M1: 108240955, 108248264; ribonucleoside-diphosphate reductase subunit M2: rrm2b (108240618), 108249673, 108249677.
(2) dADP <=> dATP. ATP + dADP <=> ADP + dATP (R01137, EC 2.7.4.6). Catalysed by nucleoside-diphosphate kinase: nme7 (108240197), nme6 (108242474), nme4 (108242919), nme3 (108242968), 108248330, 108249238; adenylate/nucleoside-diphosphate kinase: ak9 (108240127).
(3) New starting compound: GDP => dGDP. dGDP + Thioredoxin disulfide + H2O <=> GDP + Thioredoxin (R02019, EC 1.17.4.1). Catalysed by ribonucleoside-diphosphate reductase subunit M1: 108240955, 108248264; ribonucleoside-diphosphate reductase subunit M2: rrm2b, 108249673, 108249677.
(4) dGDP <=> dGTP. ATP + dGDP <=> ADP + dGTP (R01857, EC 2.7.4.6). Catalysed by nucleoside-diphosphate kinase: nme7, nme6, nme4, nme3, 108248330, 108249238; adenylate/nucleoside-diphosphate kinase: ak9.
(5) New starting compound: CDP => dCDP. dCDP + Thioredoxin disulfide + H2O <=> Thioredoxin + CDP (R02024, EC 1.17.4.1). Catalysed by ribonucleoside-diphosphate reductase subunit M1: 108240955, 108248264; ribonucleoside-diphosphate reductase subunit M2: rrm2b, 108249673, 108249677.
(6) dCDP <=> dCTP. ATP + dCDP <=> ADP + dCTP (R02326, EC 2.7.4.6). Catalysed by nucleoside-diphosphate kinase: nme7, nme6, nme4, nme3, 108248330, 108249238; adenylate/nucleoside-diphosphate kinase: ak9.
(7) New starting compound: UDP <=> dUDP. dUDP + Thioredoxin disulfide + H2O <=> Thioredoxin + UDP (R02018, EC 1.17.4.1). Catalysed by ribonucleoside-diphosphate reductase subunit M1: 108240955, 108248264; ribonucleoside-diphosphate reductase subunit M2: rrm2b, 108249673, 108249677.
(8) dUDP <=> dUTP. ATP + dUDP <=> ADP + dUTP (R02331, EC 2.7.4.6). Catalysed by nucleoside-diphosphate kinase: nme7, nme6, nme4, nme3, 108248330, 108249238; adenylate/nucleoside-diphosphate kinase: ak9.

Adenine ribonucleotide degradation, AMP => Urate (module M00958, complete in this genome)
(1) AMP => IMP. AMP + H2O <=> IMP + Ammonia (R00181, EC 3.5.4.6). Catalysed by AMP deaminase: ampd1 (108233148), 108235706, ampd2b (108236840), ampd3b (108244232), ampd3a (108250326).
(2) IMP => Inosine. IMP + H2O <=> Inosine + Orthophosphate (R01126, EC 3.1.3.5). Catalysed by 5'-nucleotidase: 108232121, nt5c2l1 (108232566), 108233346, 108235898, nt5c2b (108236371), nt5c1aa (108238690), nt5c2a (108239163), 108249878; 5'-nucleotidase: nt5e (108250211).
(3) From the substrate of step 1: AMP => Adenosine. AMP + H2O <=> Adenosine + Orthophosphate (R00183, EC 3.1.3.5). Catalysed by 5'-nucleotidase: 108232121, nt5c2l1, 108233346, 108235898, nt5c2b, nt5c1aa, nt5c2a, 108249878; 5'-nucleotidase: nt5e.
(4) Adenosine => Inosine. Adenosine + H2O <=> Inosine + Ammonia (R01560, EC 3.5.4.4). Catalysed by adenosine deaminase: ada (108247627); purine-nucleoside/S-methyl-5'-thioadenosine phosphorylase / adenosine deaminase: lacc1 (108247795); adenosine deaminase CECR1: ada2b (108233292), ada2a (108237445).
(5) Inosine <=> Hypoxanthine. Inosine + Orthophosphate <=> Hypoxanthine + alpha-D-Ribose 1-phosphate (R01863, EC 2.4.2.1). Catalysed by purine-nucleoside phosphorylase: pnp4b (108228471), pnp5b (108232889), pnp4a (108244904), pnp6 (108246905), pnp5a (108248449); purine-nucleoside/S-methyl-5'-thioadenosine phosphorylase / adenosine deaminase: lacc1.
(6) Hypoxanthine => Xanthine. Hypoxanthine + NAD+ + H2O <=> Xanthine + NADH + H+ (R01768, EC 1.17.1.4). Catalysed by xanthine dehydrogenase/oxidase: xdh (108251278). Alternatively: Hypoxanthine + Oxygen + H2O <=> Xanthine + Hydrogen peroxide (R01769, EC 1.17.3.2). Catalysed by xanthine dehydrogenase/oxidase: xdh.
(7) Xanthine => Urate. Xanthine + NAD+ + H2O <=> Urate + NADH + H+ (R02103, EC 1.17.1.4). Catalysed by xanthine dehydrogenase/oxidase: xdh. Alternatively: Xanthine + H2O + Oxygen <=> Urate + Hydrogen peroxide (R02107, EC 1.17.3.2). Catalysed by xanthine dehydrogenase/oxidase: xdh.

Pyrimidine deoxyribonucleotide biosynthesis, UDP => dTTP (module M00938, complete in this genome)
(1) UDP <=> dUDP. Reaction R02018 (108240955, 108248264, rrm2b, 108249673, 108249677), as in step 7 of module M00053.
(2) dUDP <=> dUTP. Reaction R02331 (nme7, nme6, nme4, nme3, 108248330, 108249238, ak9), as in step 8 of module M00053.
(3) dUTP => dUMP. dUTP + H2O <=> dUMP + Diphosphate (R02100, EC 3.6.1.23). Catalysed by dUTP diphosphatase: dut (108228599).
(4) dUMP => dTMP. dUMP + 5,10-Methylenetetrahydrofolate <=> Dihydrofolate + dTMP (R02101, EC 2.1.1.45). Catalysed by thymidylate synthase: tyms (108230448).
(5) dTMP => dTDP. ATP + dTMP <=> ADP + dTDP (R02094, EC 2.7.4.9). Catalysed by dTMP kinase: dtymk (108241212).
(6) dTDP <=> dTTP. ATP + dTDP <=> ADP + dTTP (R02093, EC 2.7.4.6). Catalysed by nucleoside-diphosphate kinase: nme7, nme6, nme4, nme3, 108248330, 108249238; adenylate/nucleoside-diphosphate kinase: ak9.

Adenine ribonucleotide biosynthesis, IMP => ADP,ATP (module M00049, complete in this genome)
(1) IMP => N6-(1,2-Dicarboxyethyl)-AMP. GTP + IMP + L-Aspartate <=> GDP + Orthophosphate + N6-(1,2-Dicarboxyethyl)-AMP (R01135, EC 6.3.4.4). Catalysed by adenylosuccinate synthase: adss2l (108233917), adss1 (108235452), adss2 (108245652).
(2) N6-(1,2-Dicarboxyethyl)-AMP => AMP. N6-(1,2-Dicarboxyethyl)-AMP <=> Fumarate + AMP (R01083, EC 4.3.2.2). Catalysed by adenylosuccinate lyase: adsl (108236080).
(3) AMP <=> ADP. ATP + AMP <=> 2 ADP (R00127, EC 2.7.4.3). Catalysed by adenylate kinase: ak1 (108231076), ak5 (108232786), 108233390, ak4 (108238453), ak7b (108245045), ak2 (108247930), ak8 (108248108); adenylate kinase: ak6 (108248347); adenylate/nucleoside-diphosphate kinase: ak9. Alternatively: Nucleoside triphosphate + AMP <=> NDP + ADP (R00333, EC 2.7.4.10). Catalysed by nucleoside-triphosphate--adenylate kinase: ak3 (108232553).
(4) ADP <=> ATP. ATP + NDP <=> ADP + Nucleoside triphosphate (R00331, EC 2.7.4.6). Catalysed by nucleoside-diphosphate kinase: nme7, nme6, nme4, nme3, 108248330, 108249238; adenylate/nucleoside-diphosphate kinase: ak9.

Guanine ribonucleotide biosynthesis, IMP => GDP,GTP (module M00050, complete in this genome)
(1) IMP => Xanthosine 5'-phosphate. IMP + NAD+ + H2O <=> Xanthosine 5'-phosphate + NADH + H+ (R01130, EC 1.1.1.205). Catalysed by IMP dehydrogenase: impdh1a (108230195), impdh2 (108233094), impdh1b (108233259).
(2) Xanthosine 5'-phosphate => GMP. ATP + Xanthosine 5'-phosphate + Ammonia <=> AMP + Diphosphate + GMP (R01230, EC 6.3.5.2). Catalysed by GMP synthase (glutamine-hydrolysing): gmps (108238197). Alternatively: ATP + Xanthosine 5'-phosphate + L-Glutamine + H2O <=> AMP + Diphosphate + GMP + L-Glutamate (R01231, EC 6.3.5.2). Catalysed by GMP synthase (glutamine-hydrolysing): gmps.
(3) GMP <=> GDP. ATP + GMP <=> ADP + GDP (R00332, EC 2.7.4.8). Catalysed by guanylate kinase: guk1b (108230666), guk1a (108241683).
(4) GDP <=> GTP. ATP + GDP <=> ADP + GTP (R00330, EC 2.7.4.6). Catalysed by nucleoside-diphosphate kinase: nme7, nme6, nme4, nme3, 108248330, 108249238; adenylate/nucleoside-diphosphate kinase: ak9.

Pyrimidine ribonucleotide biosynthesis, UMP => UDP/UTP,CDP/CTP (module M00052, complete in this genome)
(1) UMP <=> UDP. ATP + UMP <=> ADP + UDP (R00158, EC 2.7.4.14). Catalysed by UMP-CMP kinase: cmpk1 (108248528); UMP-CMP kinase 2, mitochondrial: cmpk2 (108233569).
(2) UDP <=> UTP. ATP + UDP <=> ADP + UTP (R00156, EC 2.7.4.6). Catalysed by nucleoside-diphosphate kinase: nme7, nme6, nme4, nme3, 108248330, 108249238; adenylate/nucleoside-diphosphate kinase: ak9.
(3) UTP => CTP. ATP + UTP + Ammonia <=> ADP + Orthophosphate + CTP (R00571, EC 6.3.4.2). Catalysed by CTP synthase: 108235336, ctps1a (108245187). Alternatively: ATP + UTP + L-Glutamine + H2O <=> ADP + Orthophosphate + CTP + L-Glutamate (R00573, EC 6.3.4.2). Catalysed by CTP synthase: 108235336, ctps1a.
(4) CTP <=> CDP. ATP + CDP <=> ADP + CTP (R00570, EC 2.7.4.6). Catalysed by nucleoside-diphosphate kinase: nme7, nme6, nme4, nme3, 108248330, 108249238; adenylate/nucleoside-diphosphate kinase: ak9.

Guanine ribonucleotide degradation, GMP => Urate (module M00959, complete in this genome)
(1) GMP => Guanosine. GMP + H2O <=> Guanosine + Orthophosphate (R01227, EC 3.1.3.5). Catalysed by 5'-nucleotidase: 108232121, nt5c2l1, 108233346, 108235898, nt5c2b, nt5c1aa, nt5c2a, 108249878; 5'-nucleotidase: nt5e.
(2) Guanosine <=> Guanine. Guanosine + Orthophosphate <=> Guanine + alpha-D-Ribose 1-phosphate (R02147, EC 2.4.2.1). Catalysed by purine-nucleoside phosphorylase: pnp4b, pnp5b, pnp4a, pnp6, pnp5a; purine-nucleoside/S-methyl-5'-thioadenosine phosphorylase / adenosine deaminase: lacc1.
(3) Guanine => Xanthine. Guanine + H2O <=> Xanthine + Ammonia (R01676, EC 3.5.4.3). Catalysed by guanine deaminase: gda (108236465).
(4) Xanthine => Urate. Reaction R02103 (xdh), as in step 7 of module M00958. Alternatively: Reaction R02107 (xdh), as in step 7 of module M00958.

Further reactions
- ADP => AMP. ADP + H2O <=> AMP + Orthophosphate (R00122, EC 3.6.1.5). Catalysed by apyrase: entpd3 (108232313), entpd1 (108249829).
- Adenine <=> AMP. AMP + Diphosphate <=> Adenine + 5-Phospho-alpha-D-ribose 1-diphosphate (R00190, EC 2.4.2.7). Catalysed by adenine phosphoribosyltransferase: aprt (108243465).
- Hypoxanthine => IMP. IMP + Diphosphate <=> Hypoxanthine + 5-Phospho-alpha-D-ribose 1-diphosphate (R01132, EC 2.4.2.8). Catalysed by hypoxanthine phosphoribosyltransferase: hprt1l (108229911), hprt1 (108237922).
- GDP => GMP. GDP + H2O <=> GMP + Orthophosphate (R00328, EC 3.6.1.5, 3.6.1.6). Catalysed by apyrase: entpd3, entpd1; ectonucleoside triphosphate diphosphohydrolase 5/6: 108231867, 108232039, entpd6 (108250727); soluble calcium-activated nucleotidase 1: cant1b (108236422), cant1a (108241365); ectonucleoside triphosphate diphosphohydrolase 4: entpd4 (108236441).
- GMP => IMP. IMP + Ammonia + NADP+ <=> GMP + NADPH + H+ (R01134, EC 1.7.1.7). Catalysed by GMP reductase: gmpr (108238220), gmpr2 (108245931).
- Deoxyguanosine => dGMP. ATP + Deoxyguanosine <=> ADP + dGMP (R01967, EC 2.7.1.113). Catalysed by deoxycitidine/deoxyadenosine/deoxyguanosine kinase: dck (108242605), 108250878; deoxyguanosine kinase: dguok (108234509).
- dGMP => Deoxyguanosine. dGMP + H2O <=> Deoxyguanosine + Orthophosphate (R01968, EC 3.1.3.5, 3.1.3.89). Catalysed by 5'-nucleotidase: 108232121, nt5c2l1, 108233346, 108235898, nt5c2b, nt5c1aa, nt5c2a, 108249878; 5'-deoxynucleotidase: hddc2 (108231830); 5'-nucleotidase: nt5e.
- Deoxyguanosine <=> Guanine. Deoxyguanosine + Orthophosphate <=> Guanine + 2-Deoxy-D-ribose 1-phosphate (R01969, EC 2.4.2.1). Catalysed by purine-nucleoside phosphorylase: pnp4b, pnp5b, pnp4a, pnp6, pnp5a.
- Guanine => GMP. GMP + Diphosphate <=> Guanine + 5-Phospho-alpha-D-ribose 1-diphosphate (R01229, EC 2.4.2.8). Catalysed by hypoxanthine phosphoribosyltransferase: hprt1l, hprt1.
- dGMP <=> dGDP. ATP + dGMP <=> ADP + dGDP (R02090, EC 2.7.4.8). Catalysed by guanylate kinase: guk1b, guk1a.
- CDP => CMP. CDP + H2O <=> CMP + Orthophosphate (R00514, EC 3.6.1.5). Catalysed by apyrase: entpd3, entpd1.
- UMP => Uridine. UMP + H2O <=> Uridine + Orthophosphate (R00963, EC 3.1.3.5). Catalysed by 5'-nucleotidase: 108232121, nt5c2l1, 108233346, 108235898, nt5c2b, nt5c1aa, nt5c2a, 108249878; 5'-nucleotidase: nt5e.
- Uridine => UMP. ATP + Uridine <=> ADP + UMP (R00964, EC 2.7.1.48). Catalysed by uridine kinase: uck1 (108230998), uckl1a (108231914), uckl1b (108235241), uck2b (108238306), si:ch211-243j20.2 (108247064), 108251636.
- Uridine => UMP. GTP + Uridine <=> GDP + UMP (R00968, EC 2.7.1.48). Catalysed by uridine kinase: uck1, uckl1a, uckl1b, uck2b, si:ch211-243j20.2, 108251636.
- Uridine <=> Uracil. Uridine + Orthophosphate <=> Uracil + alpha-D-Ribose 1-phosphate (R01876, EC 2.4.2.3). Catalysed by uridine phosphorylase: upp2 (108240731), upp1 (108242025).
- CMP => Cytidine. CMP + H2O <=> Cytidine + Orthophosphate (R00511, EC 3.1.3.5, 3.1.3.91). Catalysed by 5'-nucleotidase: 108232121, nt5c2l1, 108233346, 108235898, nt5c2b, nt5c1aa, nt5c2a, 108249878; 5'-nucleotidase: nt5e; 7-methylguanosine nucleotidase: nt5c3a (108243252), 108243815, 108247061.
- Cytidine => CMP. ATP + Cytidine <=> ADP + CMP (R00513, EC 2.7.1.48). Catalysed by uridine kinase: uck1, uckl1a, uckl1b, uck2b, si:ch211-243j20.2, 108251636.
- CMP <=> CDP. ATP + CMP <=> ADP + CDP (R00512, EC 2.7.4.14). Catalysed by UMP-CMP kinase: cmpk1; UMP-CMP kinase 2, mitochondrial: cmpk2.
- Cytidine => CMP. GTP + Cytidine <=> GDP + CMP (R00517, EC 2.7.1.48). Catalysed by uridine kinase: uck1, uckl1a, uckl1b, uck2b, si:ch211-243j20.2, 108251636.
- Cytidine => Uridine. Cytidine + H2O <=> Uridine + Ammonia (R01878, EC 3.5.4.5). Catalysed by cytidine deaminase: cdab (108246855), zgc:103586 (108247772).
- dCTP => dCMP. dCTP + H2O <=> dCMP + Diphosphate (R01668, EC 3.6.1.12). Catalysed by dCTP diphosphatase: dctpp1 (108237872).
- dCMP => dUMP. dCMP + H2O <=> dUMP + Ammonia (R01663, EC 3.5.4.12). Catalysed by dCMP deaminase: 108244101, 108245295.
- dUMP => dUDP. ATP + dUMP <=> ADP + dUDP (R02098, EC 2.7.4.9). Catalysed by dTMP kinase: dtymk.
- dUMP => Deoxyuridine. dUMP + H2O <=> Deoxyuridine + Orthophosphate (R02102, EC 3.1.3.5, 3.1.3.89). Catalysed by 5'-nucleotidase: 108232121, nt5c2l1, 108233346, 108235898, nt5c2b, nt5c1aa, nt5c2a, 108249878; 5'-deoxynucleotidase: hddc2; 5'-nucleotidase: nt5e.
- Deoxyuridine => dUMP. ATP + Deoxyuridine <=> ADP + dUMP (R02099, EC 2.7.1.21). Catalysed by thymidine kinase: tk1 (108236418), tk2 (108242285).
- dCMP => Deoxycytidine. dCMP + H2O <=> Deoxycytidine + Orthophosphate (R01664, EC 3.1.3.5, 3.1.3.89). Catalysed by 5'-nucleotidase: 108232121, nt5c2l1, 108233346, 108235898, nt5c2b, nt5c1aa, nt5c2a, 108249878; 5'-deoxynucleotidase: hddc2; 5'-nucleotidase: nt5e.
- Deoxycytidine => dCMP. ATP + Deoxycytidine <=> ADP + dCMP (R01666, EC 2.7.1.74). Catalysed by deoxycitidine/deoxyadenosine/deoxyguanosine kinase: dck, 108250878.
- dCMP <=> dCDP. ATP + dCMP <=> ADP + dCDP (R01665, EC 2.7.4.14). Catalysed by UMP-CMP kinase: cmpk1; UMP-CMP kinase 2, mitochondrial: cmpk2.
- Deoxycytidine => Deoxyuridine. Deoxycytidine + H2O <=> Deoxyuridine + Ammonia (R02485, EC 3.5.4.5). Catalysed by cytidine deaminase: cdab, zgc:103586.
- dTMP => Thymidine. dTMP + H2O <=> Thymidine + Orthophosphate (R01569, EC 3.1.3.5, 3.1.3.89). Catalysed by 5'-nucleotidase: 108232121, nt5c2l1, 108233346, 108235898, nt5c2b, nt5c1aa, nt5c2a, 108249878; 5'-deoxynucleotidase: hddc2; 5'-nucleotidase: nt5e.
- Thymidine => dTMP. ATP + Thymidine <=> ADP + dTMP (R01567, EC 2.7.1.21). Catalysed by thymidine kinase: tk1, tk2.
- Thymidine <=> Thymine. Thymidine + Orthophosphate <=> Thymine + 2-Deoxy-D-ribose 1-phosphate (R01570, EC 2.4.2.4). Catalysed by thymidine phosphorylase: 108228527.
- dTDP => dTMP. dTDP + H2O <=> dTMP + Orthophosphate (R02092, EC 3.6.1.5). Catalysed by apyrase: entpd3, entpd1.
- dTTP => dTDP. dTTP + H2O <=> dTDP + Orthophosphate (R02095, EC 3.6.1.5). Catalysed by apyrase: entpd3, entpd1.
- dTTP => dTMP. dTTP + H2O <=> dTMP + Diphosphate (R11323, EC 3.6.1.9, 3.6.1.-). Catalysed by ectonucleotide pyrophosphatase/phosphodiesterase family member 1/3: enpp1 (108233522), 108246374; putative bifunctional nucleoside triphosphate pyrophosphatase / methyltransferase: asmtl (108232334).
- Adenosine <=> AMP. ATP + Adenosine <=> ADP + AMP (R00185, EC 2.7.1.20). Catalysed by adenosine kinase: adka (108234107), adkb (108249391).
- Adenosine <=> Adenine. Adenosine + Orthophosphate <=> Adenine + alpha-D-Ribose 1-phosphate (R01561, EC 2.4.2.1). Catalysed by purine-nucleoside phosphorylase: pnp4b, pnp5b, pnp4a, pnp6, pnp5a; purine-nucleoside/S-methyl-5'-thioadenosine phosphorylase / adenosine deaminase: lacc1.
- Xanthine => Xanthosine 5'-phosphate. Xanthosine 5'-phosphate + Diphosphate <=> Xanthine + 5-Phospho-alpha-D-ribose 1-diphosphate (R02142, EC 2.4.2.8). Catalysed by hypoxanthine phosphoribosyltransferase: hprt1l, hprt1.
- Xanthosine 5'-phosphate => Xanthosine. Xanthosine 5'-phosphate + H2O <=> Xanthosine + Orthophosphate (R02719, EC 3.1.3.5). Catalysed by 5'-nucleotidase: 108232121, nt5c2l1, 108233346, 108235898, nt5c2b, nt5c1aa, nt5c2a, 108249878; 5'-nucleotidase: nt5e.
- Xanthosine <=> Xanthine. Xanthosine + Orthophosphate <=> Xanthine + alpha-D-Ribose 1-phosphate (R02297, EC 2.4.2.1). Catalysed by purine-nucleoside phosphorylase: pnp4b, pnp5b, pnp4a, pnp6, pnp5a.
- ATP => ADP. ATP + H2O <=> ADP + Orthophosphate (R00086, EC 3.6.1.15, 3.6.1.5). Catalysed by apyrase: entpd3, entpd1; nucleoside-triphosphatase: ntpcr (108240638).
- ATP => AMP. ATP + H2O <=> AMP + Diphosphate (R00087, EC 3.6.1.9). Catalysed by ectonucleotide pyrophosphatase/phosphodiesterase family member 1/3: enpp1, 108246374.
- GTP => GDP. GTP + H2O <=> GDP + Orthophosphate (R00335, EC 3.6.1.5). Catalysed by apyrase: entpd3, entpd1.
- GTP => GMP. GTP + H2O <=> GMP + Diphosphate (R00426, EC 3.6.1.9). Catalysed by ectonucleotide pyrophosphatase/phosphodiesterase family member 1/3: enpp1, 108246374.
- UTP => UDP. UTP + H2O <=> UDP + Orthophosphate (R00159, EC 3.6.1.5). Catalysed by apyrase: entpd3, entpd1.
- UTP => UMP. UTP + H2O <=> UMP + Diphosphate (R00662, EC 3.6.1.9, 3.6.1.-). Catalysed by ectonucleotide pyrophosphatase/phosphodiesterase family member 1/3: enpp1, 108246374; putative bifunctional nucleoside triphosphate pyrophosphatase / methyltransferase: asmtl.
- CTP => CMP. CTP + H2O <=> CMP + Diphosphate (R00515, EC 3.6.1.9, 3.6.1.-). Catalysed by ectonucleotide pyrophosphatase/phosphodiesterase family member 1/3: enpp1, 108246374; putative bifunctional nucleoside triphosphate pyrophosphatase / methyltransferase: asmtl.
- CTP => CDP. CTP + H2O <=> CDP + Orthophosphate (R00569, EC 3.6.1.5). Catalysed by apyrase: entpd3, entpd1.
- XTP => Xanthosine 5'-phosphate. XTP + H2O <=> Xanthosine 5'-phosphate + Diphosphate (R02720, EC 3.6.1.66). Catalysed by XTP/dITP diphosphohydrolase: itpa (108243386).
- dIDP <=> dITP. ATP + dIDP <=> ADP + dITP (R03530, EC 2.7.4.6). Catalysed by nucleoside-diphosphate kinase: nme7, nme6, nme4, nme3, 108248330, 108249238; adenylate/nucleoside-diphosphate kinase: ak9.
- dITP => 2'-Deoxyinosine 5'-phosphate. dITP + H2O <=> 2'-Deoxyinosine 5'-phosphate + Diphosphate (R03531, EC 3.6.1.66). Catalysed by XTP/dITP diphosphohydrolase: itpa.
- 2'-Deoxyinosine 5'-phosphate => Deoxyinosine. 2'-Deoxyinosine 5'-phosphate + H2O <=> Deoxyinosine + Orthophosphate (R12958, EC 3.1.3.5, 3.1.3.89). Catalysed by 5'-nucleotidase: 108232121, nt5c2l1, 108233346, 108235898, nt5c2b, nt5c1aa, nt5c2a, 108249878; 5'-deoxynucleotidase: hddc2; 5'-nucleotidase: nt5e.
- Deoxyinosine <=> Hypoxanthine. Deoxyinosine + Orthophosphate <=> Hypoxanthine + 2-Deoxy-D-ribose 1-phosphate (R02748, EC 2.4.2.1). Catalysed by purine-nucleoside phosphorylase: pnp4b, pnp5b, pnp4a, pnp6, pnp5a.
- dIDP => 2'-Deoxyinosine 5'-phosphate. dIDP + H2O <=> 2'-Deoxyinosine 5'-phosphate + Orthophosphate (R10235, EC 3.6.1.64). Catalysed by U8 snoRNA-decapping enzyme: zgc:103759 (108233051).
- ITP => IDP. ITP + H2O <=> IDP + Orthophosphate (R00719, EC 3.6.1.5). Catalysed by apyrase: entpd3, entpd1.
- IDP <=> ITP. ATP + IDP <=> ADP + ITP (R00722, EC 2.7.4.6). Catalysed by nucleoside-diphosphate kinase: nme7, nme6, nme4, nme3, 108248330, 108249238; adenylate/nucleoside-diphosphate kinase: ak9.
- IDP => IMP. IDP + H2O <=> IMP + Orthophosphate (R00961, EC 3.6.1.5, 3.6.1.6, 3.6.1.64). Catalysed by apyrase: entpd3, entpd1; ectonucleoside triphosphate diphosphohydrolase 5/6: 108231867, 108232039, entpd6; soluble calcium-activated nucleotidase 1: cant1b, cant1a; ectonucleoside triphosphate diphosphohydrolase 4: entpd4; U8 snoRNA-decapping enzyme: zgc:103759.
- dAMP <=> dADP. ATP + dAMP <=> ADP + dADP (R01547, EC 2.7.4.3). Catalysed by adenylate kinase: ak1, ak5, 108233390, ak4, ak7b, ak2, ak8; adenylate kinase: ak6; adenylate/nucleoside-diphosphate kinase: ak9.
- dAMP => Deoxyadenosine. dAMP + H2O <=> Deoxyadenosine + Orthophosphate (R02088, EC 3.1.3.5, 3.1.3.89). Catalysed by 5'-nucleotidase: 108232121, nt5c2l1, 108233346, 108235898, nt5c2b, nt5c1aa, nt5c2a, 108249878; 5'-deoxynucleotidase: hddc2; 5'-nucleotidase: nt5e.
- Deoxyadenosine => dAMP. ATP + Deoxyadenosine <=> ADP + dAMP (R02089, EC 2.7.1.76). Catalysed by deoxycitidine/deoxyadenosine/deoxyguanosine kinase: dck, 108250878.
- Deoxyadenosine => Deoxyinosine. Deoxyadenosine + H2O <=> Deoxyinosine + Ammonia (R02556, EC 3.5.4.4). Catalysed by adenosine deaminase: ada; adenosine deaminase CECR1: ada2b, ada2a.
- Deoxyadenosine <=> Adenine. Deoxyadenosine + Orthophosphate <=> Adenine + 2-Deoxy-D-ribose 1-phosphate (R02557, EC 2.4.2.1). Catalysed by purine-nucleoside phosphorylase: pnp4b, pnp5b, pnp4a, pnp6, pnp5a.

Modules complete in this genome
- Adenine ribonucleotide biosynthesis, IMP => ADP,ATP (M00049)
- Guanine ribonucleotide biosynthesis, IMP => GDP,GTP (M00050)
- Pyrimidine ribonucleotide biosynthesis, UMP => UDP/UTP,CDP/CTP (M00052)
- Deoxyribonucleotide biosynthesis, ADP/GDP/CDP/UDP => dATP/dGTP/dCTP/dUTP (M00053)
- Pyrimidine deoxyribonucleotide biosynthesis, UDP => dTTP (M00938)
- Guanine ribonucleotide degradation, GMP => Urate (M00959)
- Adenine ribonucleotide degradation, AMP => Urate (M00958)
